output_pathwaytools_ec042 (PaulineGHG/aucomana): glyphosate degradation III
Organism: an organism or community that the file does not name
3 reactions and 3 genes.

- H2O + diphosphate → H+ + 2 phosphate in the cytosol. inorganic pyrophosphatase, encoded by EC042_4705.
- α-D-ribose 1,5-bisphosphate + ATP ⇌ 5-phospho-α-D-ribose 1-diphosphate + ADP in the cytosol. ribose 1,5-bisphosphokinase, encoded by EC042_4461.
- adenine + 5-phospho-α-D-ribose 1-diphosphate → AMP + diphosphate in the cytosol. adenine phosphoribosyltransferase, encoded by EC042_0507.